Pathway: Polyketide sugar unit biosynthesis - Tateyamaria sp. SN6-1
KEGG pathway taty00523
Organism: Tateyamaria sp. SN6-1 (Prokaryotes > Bacteria > Alphaproteobacteria > Tateyamaria)
Projected from a reference pathway through KEGG orthologs, so not all of it need apply to this organism.
Only part of this genome's gene assignments is listed here.
Class: Metabolism > Metabolism of terpenoids and polyketides

dTDP-L-Rha biosynthesis, Glc-1P => dTDP-L-Rha (module M00793, complete in this genome)
1) D-Glucose 1-phosphate => dTDP-glucose. Reaction R02328.
2) dTDP-glucose => dTDP-4-oxo-6-deoxy-D-glucose. dTDP-glucose <=> dTDP-4-oxo-6-deoxy-D-glucose + H2O (R06513, EC 4.2.1.46). Catalysed by dTDP-glucose 4,6-dehydratase: rfbB (ACERHN_01045).
3) dTDP-4-oxo-6-deoxy-D-glucose => dTDP-4-dehydro-beta-L-rhamnose. Reaction R06514.
4) dTDP-4-dehydro-beta-L-rhamnose => dTDP-L-rhamnose. dTDP-L-rhamnose + NADP+ <=> dTDP-4-dehydro-beta-L-rhamnose + NADPH + H+ (R02777, EC 1.1.1.133). Catalysed by dTDP-4-dehydrorhamnose reductase: rfbD (ACERHN_01040).

Modules complete in this genome
- dTDP-L-Rha biosynthesis, Glc-1P => dTDP-L-Rha (M00793)
